One subsystem of phaeogem Phytophthora infestans, a genome-scale metabolic model of Phytophthora infestans: 4 reactions and 21 genes.

- a tRNAglu + L-glutamate + ATP => an L-glutamyl-[tRNAGlu] + diphosphate + AMP in the cytosol. Glutamate--tRNA ligase, encoded by (PITG_03460T0) or (PITG_18777T0 and PITG_16659T0 and PITG_16658T0) or (PITG_14456T0) or (PITG_05007T0) or (PITG_07283T0) or (PITG_09751T0) or (PITG_07814T0) or (PITG_05649T0) or (PITG_09674T0 and PITG_09672T0 and PITG_09675T0 and PITG_09997T0 and PITG_16340T0).
- 2 5-aminolevulinate => H+ + 2 H2O + porphobilinogen in the cytosol. 5-Aminolevulinate hydro-lyase(adding 5-aminolevulinate and, encoded by (PITG_13832T0) or (PITG_01499T0).
- 4 porphobilinogen + H2O => preuroporphyrinogen + 4 ammonium in the cytosol. Porphobilinogen ammonia-lyase (polymerizing), encoded by PITG_12930T0 and PITG_12933T0.
- preuroporphyrinogen => uroporphyrinogen-III + H2O in the cytosol. Hydroxymethylbilane hydro-lyase(cyclizing), encoded by (PITG_05992T0) or (PITG_12930T0) or (PITG_10080T0).

Genes: PITG_03460T0, PITG_18777T0, PITG_16659T0, PITG_16658T0, PITG_14456T0, PITG_05007T0, PITG_07283T0, PITG_09751T0, PITG_07814T0, PITG_05649T0, PITG_09674T0, PITG_09672T0, PITG_09675T0, PITG_09997T0, PITG_16340T0, PITG_12930T0, PITG_12933T0, PITG_13832T0, PITG_01499T0, PITG_05992T0, PITG_10080T0

Subsystem: tetrapyrrole biosynthesis I (from glutamate)